A KEGG organism pathway
Organism: Klebsiella michiganensis RC10 (Prokaryotes > Bacteria > Enterobacteria > Klebsiella)
Derived from the reference map by orthology, which does not show that the pathway is active here.

## Reaction sequence 1
(1) Pyruvate => (S)-2-Acetolactate. (S)-2-Acetolactate + CO2 <=> 2 Pyruvate (R00226, EC 2.2.1.6). Catalysed by acetolactate synthase I/II/III large subunit: VW41_03435, VW41_05035, VW41_10060, VW41_18040; acetolactate synthase I/III small subunit: ilvH (VW41_03440), VW41_05040; acetolactate synthase II small subunit: ilvM (VW41_18035).
(2) (S)-2-Acetolactate <=> 3-Hydroxy-3-methyl-2-oxobutanoic acid (R05071, EC 1.1.1.86). Catalysed by ketol-acid reductoisomerase: VW41_18010.
(3) 3-Hydroxy-3-methyl-2-oxobutanoic acid => (R)-2,3-Dihydroxy-3-methylbutanoate. (R)-2,3-Dihydroxy-3-methylbutanoate + NADP+ <=> 3-Hydroxy-3-methyl-2-oxobutanoic acid + NADPH + H+ (R04440, EC 1.1.1.86). Catalysed by ketol-acid reductoisomerase: VW41_18010.
- Alternative to steps 2-3: (S)-2-Acetolactate => (R)-2,3-Dihydroxy-3-methylbutanoate. (R)-2,3-Dihydroxy-3-methylbutanoate + NADP+ <=> (S)-2-Acetolactate + NADPH + H+ (R04439, EC 1.1.1.86). Catalysed by ketol-acid reductoisomerase: VW41_18010.
(4) (R)-2,3-Dihydroxy-3-methylbutanoate => 3-Methyl-2-oxobutanoic acid. (R)-2,3-Dihydroxy-3-methylbutanoate <=> 3-Methyl-2-oxobutanoic acid + H2O (R04441, EC 4.2.1.9). Catalysed by dihydroxy-acid dehydratase: VW41_03265, VW41_18025.
(5) 3-Methyl-2-oxobutanoic acid <=> L-Valine. L-Valine + 2-Oxoglutarate <=> 3-Methyl-2-oxobutanoic acid + L-Glutamate (R01214, EC 2.6.1.42). Catalysed by branched-chain amino acid aminotransferase: VW41_18030.
(6) New starting compound: 2-Oxobutanoate => (S)-2-Aceto-2-hydroxybutanoate. Pyruvate + 2-Oxobutanoate <=> (S)-2-Aceto-2-hydroxybutanoate + CO2 (R08648, EC 2.2.1.6). Catalysed by acetolactate synthase I/II/III large subunit: VW41_03435, VW41_05035, VW41_10060, VW41_18040; acetolactate synthase I/III small subunit: ilvH, VW41_05040; acetolactate synthase II small subunit: ilvM.
(7) (S)-2-Aceto-2-hydroxybutanoate <=> (R)-3-Hydroxy-3-methyl-2-oxopentanoate (R05069, EC 1.1.1.86). Catalysed by ketol-acid reductoisomerase: VW41_18010.
(8) (R)-3-Hydroxy-3-methyl-2-oxopentanoate => (R)-2,3-Dihydroxy-3-methylpentanoate. (R)-2,3-Dihydroxy-3-methylpentanoate + NADP+ <=> (R)-3-Hydroxy-3-methyl-2-oxopentanoate + NADPH + H+ (R05068, EC 1.1.1.86). Catalysed by ketol-acid reductoisomerase: VW41_18010.
(9) (R)-2,3-Dihydroxy-3-methylpentanoate => (S)-3-Methyl-2-oxopentanoic acid. (R)-2,3-Dihydroxy-3-methylpentanoate <=> (S)-3-Methyl-2-oxopentanoic acid + H2O (R05070, EC 4.2.1.9). Catalysed by dihydroxy-acid dehydratase: VW41_03265, VW41_18025.
(10) (S)-3-Methyl-2-oxopentanoic acid <=> L-Isoleucine. L-Isoleucine + 2-Oxoglutarate <=> (S)-3-Methyl-2-oxopentanoic acid + L-Glutamate (R02199, EC 2.6.1.42). Catalysed by branched-chain amino acid aminotransferase: VW41_18030.

## Reaction sequence 2
(1) Oxaloacetate + Acetyl-CoA => Citrate. Citrate + CoA <=> Acetyl-CoA + H2O + Oxaloacetate (R00351, EC 2.3.3.1). Catalysed by citrate synthase: gltA (VW41_05970).
(2) Citrate => Isocitrate. Citrate <=> cis-Aconitate + H2O (R01325, EC 4.2.1.3). Catalysed by aconitate hydratase: VW41_12170; aconitate hydratase 2 / 2-methylisocitrate dehydratase: VW41_03625. Then: Isocitrate <=> cis-Aconitate + H2O (R01900, EC 4.2.1.3). Catalysed by aconitate hydratase: VW41_12170; aconitate hydratase 2 / 2-methylisocitrate dehydratase: VW41_03625. Alternatively: Citrate <=> Isocitrate (R01324, EC 4.2.1.3). Catalysed by aconitate hydratase: VW41_12170; aconitate hydratase 2 / 2-methylisocitrate dehydratase: VW41_03625.
(3) Isocitrate => 2-Oxoglutarate. Isocitrate + NADP+ <=> Oxalosuccinate + NADPH + H+ (R01899, EC 1.1.1.42). Catalysed by isocitrate dehydrogenase: VW41_08505. Then: Oxalosuccinate <=> 2-Oxoglutarate + CO2 (R00268, EC 1.1.1.42). Catalysed by isocitrate dehydrogenase: VW41_08505. Alternatively: Isocitrate + NADP+ <=> 2-Oxoglutarate + CO2 + NADPH + H+ (R00267, EC 1.1.1.42). Catalysed by isocitrate dehydrogenase: VW41_08505.

## Reaction sequence 3
(1) L-Glutamate => N-Acetyl-L-glutamate. Acetyl-CoA + L-Glutamate <=> CoA + N-Acetyl-L-glutamate (R00259, EC 2.3.1.1). Catalysed by amino-acid N-acetyltransferase: VW41_19300.
(2) N-Acetyl-L-glutamate => N-Acetyl-L-glutamate 5-phosphate. ATP + N-Acetyl-L-glutamate <=> ADP + N-Acetyl-L-glutamate 5-phosphate (R02649, EC 2.7.2.8). Catalysed by acetylglutamate kinase: VW41_00505.
(3) N-Acetyl-L-glutamate 5-phosphate => N-Acetyl-L-glutamate 5-semialdehyde. N-Acetyl-L-glutamate 5-semialdehyde + Orthophosphate + NADP+ <=> N-Acetyl-L-glutamate 5-phosphate + NADPH + H+ (R03443, EC 1.2.1.38). Catalysed by N-acetyl-gamma-glutamyl-phosphate reductase: VW41_00500.
(4) N-Acetyl-L-glutamate 5-semialdehyde => N-Acetylornithine. N-Acetylornithine + 2-Oxoglutarate <=> N-Acetyl-L-glutamate 5-semialdehyde + L-Glutamate (R02283, EC 2.6.1.11). Catalysed by acetylornithine/N-succinyldiaminopimelate aminotransferase: argD (VW41_21880).
(5) N-Acetylornithine => L-Ornithine. N-Acetylornithine + H2O <=> Acetate + L-Ornithine (R00669, EC 3.5.1.16). Catalysed by acetylornithine deacetylase: VW41_00495, VW41_13925.

## Reaction sequence 4
(1) 3-Methyl-2-oxobutanoic acid + Acetyl-CoA => alpha-Isopropylmalate. alpha-Isopropylmalate + CoA <=> Acetyl-CoA + 3-Methyl-2-oxobutanoic acid + H2O (R01213, EC 2.3.3.13). Catalysed by 2-isopropylmalate synthase: VW41_03430, VW41_18705.
(2) alpha-Isopropylmalate => (2R,3S)-3-Isopropylmalate. alpha-Isopropylmalate <=> 2-Isopropylmaleate + H2O (R03968, EC 4.2.1.33). Catalysed by 3-isopropylmalate/(R)-2-methylmalate dehydratase large subunit: VW41_03420, VW41_11085; 3-isopropylmalate/(R)-2-methylmalate dehydratase small subunit: leuD (VW41_03415), VW41_11080. Then: (2R,3S)-3-Isopropylmalate <=> 2-Isopropylmaleate + H2O (R04001, EC 4.2.1.33). Catalysed by 3-isopropylmalate/(R)-2-methylmalate dehydratase large subunit: VW41_03420, VW41_11085; 3-isopropylmalate/(R)-2-methylmalate dehydratase small subunit: leuD, VW41_11080.
(3) (2R,3S)-3-Isopropylmalate => 4-Methyl-2-oxopentanoate. (2R,3S)-3-Isopropylmalate + NAD+ <=> (2S)-2-Isopropyl-3-oxosuccinate + NADH + H+ (R04426, EC 1.1.1.85). Catalysed by 3-isopropylmalate dehydrogenase: VW41_03425. Then: 4-Methyl-2-oxopentanoate + CO2 <=> (2S)-2-Isopropyl-3-oxosuccinate (R01652). Non-enzymatic.

## Reaction sequence 5 (genes listed for only part of it)
(1) L-Aspartate => 4-Phospho-L-aspartate. ATP + L-Aspartate <=> ADP + 4-Phospho-L-aspartate (R00480, EC 2.7.2.4). Catalysed by aspartate kinase: VW41_00655.
(2) 4-Phospho-L-aspartate => L-Aspartate 4-semialdehyde. L-Aspartate 4-semialdehyde + Orthophosphate + NADP+ <=> 4-Phospho-L-aspartate + NADPH + H+ (R02291, EC 1.2.1.11). Catalysed by aspartate-semialdehyde dehydrogenase: VW41_22180.
(3) L-Aspartate 4-semialdehyde => L-2,4-Diaminobutanoate. L-Glutamate + L-Aspartate 4-semialdehyde <=> 2-Oxoglutarate + L-2,4-Diaminobutanoate (R06977, EC 2.6.1.76). Catalysed by diaminobutyrate-2-oxoglutarate transaminase: VW41_00845.
(4) L-2,4-Diaminobutanoate => N(gamma)-Acetyldiaminobutyrate. Reaction R06978. No gene is listed for this step.
(5) N(gamma)-Acetyldiaminobutyrate => Ectoine. Reaction R06979. No gene is listed for this step.

## Reaction sequence 6 (genes listed for only part of it)
(1) Pyruvate => (R)-2-Methylmalate. Reaction R07399. No gene is listed for this step.
(2) (R)-2-Methylmalate => 2-Methylmaleate. (R)-2-Methylmalate <=> 2-Methylmaleate + H2O (R03896, EC 4.2.1.35). Catalysed by 3-isopropylmalate/(R)-2-methylmalate dehydratase large subunit: VW41_03420, VW41_11085; 3-isopropylmalate/(R)-2-methylmalate dehydratase small subunit: leuD, VW41_11080.
(3) 2-Methylmaleate => D-erythro-3-Methylmalate. 2-Methylmaleate + H2O <=> D-erythro-3-Methylmalate (R03898, EC 4.2.1.35). Catalysed by 3-isopropylmalate/(R)-2-methylmalate dehydratase large subunit: VW41_03420, VW41_11085; 3-isopropylmalate/(R)-2-methylmalate dehydratase small subunit: leuD, VW41_11080.
(4) D-erythro-3-Methylmalate => 2-Oxobutanoate. 2-Oxobutanoate + CO2 + NADH + H+ <=> D-erythro-3-Methylmalate + NAD+ (R00994, EC 1.1.1.85). Catalysed by 3-isopropylmalate dehydrogenase: VW41_03425.

## Further reactions
- 2-Oxoglutarate <=> L-Glutamate. L-Alanine + 2-Oxoglutarate <=> Pyruvate + L-Glutamate (R00258, EC 2.6.1.2). Catalysed by alanine-synthesizing transaminase: VW41_15635.
- Links 2-Oxoglutarate + L-Phenylalanine and L-Glutamate + Phenylpyruvate. L-Phenylalanine + 2-Oxoglutarate <=> Phenylpyruvate + L-Glutamate (R00694, EC 2.6.1.1). Catalysed by aspartate aminotransferase: VW41_20220; aspartate aminotransferase: VW41_07290.
- Links 2-Oxoglutarate + L-Tyrosine and L-Glutamate + 3-(4-Hydroxyphenyl)pyruvate. L-Tyrosine + 2-Oxoglutarate <=> 3-(4-Hydroxyphenyl)pyruvate + L-Glutamate (R00734, EC 2.6.1.1). Catalysed by aspartate aminotransferase: VW41_20220; aspartate aminotransferase: VW41_07290.
- 2-Oxoglutarate => Succinyl-CoA. 2-Oxoglutarate + CoA + NAD+ <=> Succinyl-CoA + CO2 + NADH + H+ (R08549, EC 1.2.1.105). Catalysed by 2-oxoglutarate dehydrogenase E1 component: VW41_05995; dihydrolipoyl dehydrogenase: VW41_03620; 2-oxoglutarate dehydrogenase E2 component (dihydrolipoamide succinyltransferase): VW41_06000.
- 2-Oxoadipate => Glutaryl-CoA. 2-Oxoadipate + CoA + NAD+ <=> Glutaryl-CoA + CO2 + NADH + H+ (R01933, EC 1.2.1.-). Catalysed by dihydrolipoyl dehydrogenase: VW41_03620; 2-oxoglutarate dehydrogenase E2 component (dihydrolipoamide succinyltransferase): VW41_06000.
- Pyruvate => Acetyl-CoA. Pyruvate + CoA + NAD+ <=> Acetyl-CoA + CO2 + NADH + H+ (R00209, EC 1.2.1.104). Catalysed by pyruvate dehydrogenase E1 component: aceE (VW41_03610); dihydrolipoyl dehydrogenase: VW41_03620; pyruvate dehydrogenase E2 component (dihydrolipoyllysine-residue acetyltransferase): aceF (VW41_03615).
- (S)-2-Acetolactate => (R)-Acetoin. (S)-2-Acetolactate <=> (R)-Acetoin + CO2 (R02948, EC 4.1.1.5). Catalysed by acetolactate decarboxylase: VW41_10055.
- 3-Methyl-2-oxobutanoic acid => 2-Methylpropanoyl-CoA. 3-Methyl-2-oxobutanoic acid + CoA + NAD+ <=> 2-Methylpropanoyl-CoA + CO2 + NADH + H+ (R01210, EC 1.2.1.25). Catalysed by dihydrolipoyl dehydrogenase: VW41_03620.
- 2-Oxobutanoate <=> (S)-2-Aminobutanoate. (S)-2-Aminobutanoate + 2-Oxoglutarate <=> 2-Oxobutanoate + L-Glutamate (R10991, EC 2.6.1.42). Catalysed by branched-chain amino acid aminotransferase: VW41_18030.
- (S)-3-Methyl-2-oxopentanoic acid => (S)-2-Methylbutanoyl-CoA. (S)-3-Methyl-2-oxopentanoic acid + CoA + NAD+ <=> (S)-2-Methylbutanoyl-CoA + CO2 + NADH + H+ (R03171, EC 1.2.1.25). Catalysed by dihydrolipoyl dehydrogenase: VW41_03620.
- Oxaloacetate <=> L-Aspartate. L-Aspartate + 2-Oxoglutarate <=> Oxaloacetate + L-Glutamate (R00355, EC 2.6.1.1). Catalysed by aspartate aminotransferase: VW41_20220; aspartate aminotransferase: VW41_07290.
- alpha-Isopropylmalate => (2R,3S)-3-Isopropylmalate. (2R,3S)-3-Isopropylmalate <=> alpha-Isopropylmalate (R10170, EC 4.2.1.33). Catalysed by 3-isopropylmalate/(R)-2-methylmalate dehydratase large subunit: VW41_03420, VW41_11085; 3-isopropylmalate/(R)-2-methylmalate dehydratase small subunit: leuD, VW41_11080.
- (2R,3S)-3-Isopropylmalate => 4-Methyl-2-oxopentanoate. (2R,3S)-3-Isopropylmalate + NAD+ <=> 4-Methyl-2-oxopentanoate + CO2 + NADH + H+ (R10052, EC 1.1.1.85). Catalysed by 3-isopropylmalate dehydrogenase: VW41_03425.
- 4-Methyl-2-oxopentanoate <=> L-Leucine. L-Leucine + 2-Oxoglutarate <=> 4-Methyl-2-oxopentanoate + L-Glutamate (R01090, EC 2.6.1.42). Catalysed by branched-chain amino acid aminotransferase: VW41_18030.
- 4-Methyl-2-oxopentanoate => 3-Methylbutanoyl-CoA. 4-Methyl-2-oxopentanoate + CoA + NAD+ <=> 3-Methylbutanoyl-CoA + CO2 + NADH + H+ (R01651, EC 1.2.1.25). Catalysed by dihydrolipoyl dehydrogenase: VW41_03620.
- 2-(2'-Methylthio)ethylmalic acid <=> 3-(2'-Methylthio)ethylmalic acid (R08620, EC 4.2.1.170). Catalysed by 3-isopropylmalate/(R)-2-methylmalate dehydratase large subunit: VW41_03420, VW41_11085.
- Links 2-Oxo-5-methylthiopentanoic acid and Homomethionine. 2-Oxo-5-methylthiopentanoic acid + L-Amino acid <=> Homomethionine + 2-Oxo acid (R08622, EC 2.6.1.-). Catalysed by branched-chain amino acid aminotransferase: VW41_18030.
- 2-(3'-Methylthio)propylmalic acid <=> 3-(3'-Methylthio)propylmalic acid (R08624, EC 4.2.1.170). Catalysed by 3-isopropylmalate/(R)-2-methylmalate dehydratase large subunit: VW41_03420, VW41_11085.
- Links 2-Oxo-6-methylthiohexanoic acid and Dihomomethionine. 2-Oxo-6-methylthiohexanoic acid + L-Amino acid <=> Dihomomethionine + 2-Oxo acid (R08626, EC 2.6.1.-). Catalysed by branched-chain amino acid aminotransferase: VW41_18030.
- 2-(4'-Methylthio)butylmalic acid <=> 3-(4'-Methylthio)butylmalic acid (R08628, EC 4.2.1.170). Catalysed by 3-isopropylmalate/(R)-2-methylmalate dehydratase large subunit: VW41_03420, VW41_11085.
- 2-(5'-Methylthio)pentylmalic acid <=> 3-(5'-Methylthio)pentylmalic acid (R08634, EC 4.2.1.170). Catalysed by 3-isopropylmalate/(R)-2-methylmalate dehydratase large subunit: VW41_03420, VW41_11085.
- 2-(6'-Methylthio)hexylmalic acid <=> 3-(6'-Methylthio)hexylmalic acid (R08641, EC 4.2.1.170). Catalysed by 3-isopropylmalate/(R)-2-methylmalate dehydratase large subunit: VW41_03420, VW41_11085.
- 2-(7'-Methylthio)heptylmalic acid <=> 3-(7'-Methylthio)heptylmalic acid (R08645, EC 4.2.1.170). Catalysed by 3-isopropylmalate/(R)-2-methylmalate dehydratase large subunit: VW41_03420, VW41_11085.

The pathway described above: 2-Oxocarboxylic acid metabolism - Klebsiella michiganensis RC10
KEGG pathway kmi01210
Class: Pathway map

## Modules complete in this genome
- Valine/isoleucine biosynthesis, pyruvate => valine / 2-oxobutanoate => isoleucine (M00019)
- Ornithine biosynthesis, glutamate => ornithine (M00028)
- Citrate cycle, first carbon oxidation, oxaloacetate => 2-oxoglutarate (M00010)
- Citrate cycle, second carbon oxidation, 2-oxoglutarate => oxaloacetate (M00011)
- Leucine biosynthesis, 2-oxoisovalerate => 2-oxoisocaproate (M00432)
- Pyruvate oxidation, pyruvate => acetyl-CoA (M00307)
